One subsystem of AGORA2 Bacillus mojavensis RO H 1, a genome-scale metabolic model of Bacillus mojavensis RO H 1, version 2.01: 11 reactions and 22 genes.

- D-Erythrose 4-phosphate + H2O + Phosphoenolpyruvate -> 2-Dehydro-3-deoxy-D-arabino-heptonate 7-phosphate + phosphate in the cytosol. 3-deoxy-D-arabino-heptulosonate 7-phosphate synthetase (EC 4.1.2.15), encoded by g.206745.CDS.3599 and unknown genes. MetaNetX MNXR1486.
- 2-Dehydro-3-deoxy-D-arabino-heptonate 7-phosphate -> 3-Dehydroquinate + phosphate in the cytosol. 3-dehydroquinate synthase (EC 4.2.3.4), encoded by g.206745.CDS.2614. MetaNetX MNXR1594.
- 3-Dehydroquinate -> 3-Dehydroshikimate + H2O in the cytosol. 3-dehydroquinate dehydratase, irreversible (EC 4.2.1.10), encoded by g.206745.CDS.2725 or g.206745.CDS.3543. MetaNetX MNXR55233.
- 3-Dehydroshikimate + H+ + NADPH <-> NADP+ + Shikimate in the cytosol. shikimate dehydrogenase (EC 1.1.1.25), encoded by g.206745.CDS.3561. MetaNetX MNXR55917.
- ATP + Shikimate -> ADP + H+ + Shikimate 5-phosphate in the cytosol. shikimate kinase (EC 2.7.1.71), encoded by 1051501.3.peg.1600. MetaNetX MNXR4842.
- Phosphoenolpyruvate + Shikimate 5-phosphate <-> 5-O-(1-Carboxyvinyl)-3-phosphoshikimate + phosphate in the cytosol. 3-phosphoshikimate 1-carboxyvinyltransferase (EC 2.5.1.19), encoded by 1051501.3.peg.3618. MetaNetX MNXR4464.
- 5-O-(1-Carboxyvinyl)-3-phosphoshikimate -> chorismate + phosphate in the cytosol. chorismate synthase (EC 4.2.3.5), encoded by 1051501.3.peg.3631. MetaNetX MNXR1160.
- chorismate -> Prephenate in the cytosol. chorismate mutase (EC 5.4.99.5), encoded by 1051501.3.peg.3628 or 1051501.3.peg.3629. MetaNetX MNXR1159.
- L-Arogenate + Oxaloacetate <-> L-aspartate + Prephenate in the cytosol. L-arogenate:2-oxoglutarate aminotransferase (EC 2.6.1.57), encoded by 1051501.3.peg.1649 or 1051501.3.peg.1828 or 1051501.3.peg.2276 or 1051501.3.peg.2417 or 1051501.3.peg.3591 or 1051501.3.peg.3620 or 1051501.3.peg.3621 or 1051501.3.peg.3983 or 1051501.3.peg.883. MetaNetX MNXR8691.
- H+ + Prephenate -> CO2 + H2O + keto-phenylpyruvate in the cytosol. prephenate dehydratase (EC 4.2.1.51), encoded by 1051501.3.peg.4121. MetaNetX MNXR4404.
- 2-Oxoglutarate + L-phenylalanine <-> L-glutamate + keto-phenylpyruvate in the cytosol. Phenylalanine Transaminase (EC 2.6.1.1, 2.6.1.42, 2.6.1.5, 2.6.1.57, 2.6.1.58, 2.6.1.9), encoded by 1051501.3.3620.peg or 1051501.3.3621.peg. Rhea 25155; KEGG R00694; MetaNetX MNXR102631.

Subsystem: Phenylalanine metabolism